m2GEM (ssbio/Alveolar-Macrophage): Ether lipid metabolism
Organism: Homo sapiens
8 reactions and 36 genes.

- 2-acyl-1-alkyl-sn-glycero-3-phosphate + H2O -> 1-alkyl-2-acylglycerol + Pi in the cytosol. 1-Alkyl-2-acyl-sn-glycero-3-phosphate phosphohydrolase (EC 3.1.3.4), encoded by PLPP1 or LPIN2 or PLPPR2 or PLPPR4 or PLPPR3 or LPIN3 or LPIN1 or PLPP2 or PLPP5 or PLPP3 or PLPP4.
- 1-alkyl-2-acylglycerol + CDP-choline -> 1-radyl-2-acyl-sn-glycero-3-phosphocholine + CMP + H+ in the cytosol. MAR07600 (EC 2.7.8.2), encoded by CHPT1 or CEPT1.
- 1-radyl-2-acyl-sn-glycero-3-phosphocholine + H2O -> 1-organyl-2-lyso-sn-glycero-3-phosphocholine + H+ + fatty acid pool in the cytosol. plasmanylcholine 2-acylhydrolase (EC 3.1.1.4), encoded by PLA2G10 or PLA2G3 or PLA2G4C or PLA2G4A or PLA2G2D or PLA2G12A or PLA2G5 or PLA2G2F or PLA2G4D or PLB1 or PLA2G4F or PLA2G1B or PLAAT3 or PLA2G6 or PLA2G2A or PLA2G2E or PLA2G4B.
- 1-organyl-2-lyso-sn-glycero-3-phosphocholine + acyl-CoA pool -> 1-radyl-2-acyl-sn-glycero-3-phosphocholine + CoA in the cytosol. Acyl-CoA:1-alkyl-sn-glycero-3-phosphocholine O-acyltransferase (EC 2.3.1.23), encoded by LPCAT2 or LPCAT3 or LPCAT1 or LPCAT4.
- 1-alkyl-2-acetyl-sn-glycerol + CDP-choline <-> 2-acetyl-1-alkyl-sn-glycero-3-phosphocholine + CMP + H+ in the cytosol. CDP-choline:1-alkyl-2-acetylglycerol cholinephosphotransferase (EC 2.7.8.2), encoded by CHPT1 or CEPT1.
- 2 H+ + 2 NADPH + acyl-CoA pool -> CoA + 2 NADP+ + Hydroxy Alkyl Chain in the peroxisome. fatty acyl-CoA reduction, encoded by FAR2 or FAR1.
- 1-(1-alkenyl)-sn-glycero-3-phosphoethanolamine + acyl-CoA pool -> CoA + O-1-alk-1-enyl-2-acyl-sn-glycero-3-phosphoethanolamine in the cytosol. Acyl-CoA:1-alkenylglycerophosphoethanolamine O-acyltransferase (EC 2.3.1.23), encoded by LPCAT2 or LPCAT3 or LPCAT1 or LPCAT4.
- H2O + O-1-alk-1-enyl-2-acyl-sn-glycero-3-phosphoethanolamine -> 1-(1-alkenyl)-sn-glycero-3-phosphoethanolamine + H+ + fatty acid pool in the cytosol. plasmenylethanolamine 2-acylhydrolase (EC 3.1.1.4), encoded by PLA2G10 or PLA2G3 or PLA2G4C or PLA2G4A or PLA2G2D or PLA2G12A or PLA2G5 or PLA2G2F or PLA2G4D or PLB1 or PLA2G4F or PLA2G1B or PLAAT3 or PLA2G6 or PLA2G2A or PLA2G2E or PLA2G4B.

Genes: PLPP1, LPIN2, PLPPR2, PLPPR4, PLPPR3, LPIN3, LPIN1, PLPP2, PLPP5, PLPP3, PLPP4, CHPT1, CEPT1, LPCAT2, LPCAT3, LPCAT1, LPCAT4, PLA2G10, PLA2G3, PLA2G4C, PLA2G4A, PLA2G2D, PLA2G12A, PLA2G5, PLA2G2F, PLA2G4D, PLB1, PLA2G4F, PLA2G1B, PLAAT3, PLA2G6, PLA2G2A, PLA2G2E, PLA2G4B, FAR2, FAR1